Glycine, serine and threonine metabolism in Brevundimonas subvibrioides (strain ATCC 15264 / DSM 4735 / LMG 14903 / NBRC 16000 / CB 81)
Subsystem of Path2Models BMID000000140284, a genome-scale metabolic model of Brevundimonas subvibrioides (strain ATCC 15264 / DSM 4735 / LMG 14903 / NBRC 16000 / CB 81). It holds 31 reactions and 49 genes.
The model assigns no subsystems; reactions are grouped by the KEGG pathway of their KEGG reaction, so a group may be only a fragment of its pathway. Arrows are two-way because the pipeline did not curate directions.

- H2O + L-cystathionine dizwitterion <-> homocysteine zwitterion + L-serine in the intracellular. L-serine hydro-lyase (adding homocysteine; L-cystathionine-forming) (EC 4.2.1.22), encoded by Bresu_1606 or MetaCyc_GHJJ_1216_MONOMER. KEGG R01290.
- homocysteine zwitterion + betaine <-> N,N-dimethylglycine zwitterion + L-methionine zwitterion in the intracellular. Trimethylaminoacetate:L-homosysteine S-methyltransferase (EC 2.1.1.5), encoded by Bresu_2122 or Bresu_2319 or Bresu_2320. KEGG R02821.
- (6R)-5,10-methylenetetrahydrofolate + H2O + glycine <-> L-serine + (6S)-5,6,7,8-tetrahydrofolate in the intracellular. 5,10-Methylenetetrahydrofolate:glycine hydroxymethyltransferase (EC 2.1.2.1), encoded by Bresu_1883 or Bresu_2718 or MetaCyc_GHJJ_1908_MONOMER. KEGG R00945.
- NH4(+) + pyruvate <-> L-serine in the intracellular. L-serine ammonia-lyase (EC 4.2.1.13, 4.3.1.15, 4.3.1.17, 4.3.1.19), encoded by Bresu_0336 or Bresu_0946 or Bresu_0963. KEGG R00220.
- H2O + D-glyceraldehyde 3-phosphate + L-tryptophan zwitterion <-> L-serine + (1S,2R)-1-C-(indol-3-yl)glycerol 3-phosphate(2-) in the intracellular. L-serine hydro-lyase [adding 1-C-(indol-3-yl)glycerol 3-phosphate; L-tryptophan and glyceraldehyde-3-phosphate-forming] (EC 4.2.1.20), encoded by Bresu_3221 or Bresu_3223 or MetaCyc_GHJJ_3280_MONOMER. KEGG R02722.
- H2O + L-cysteine zwitterion <-> H(+) + L-serine + hydrogen sulfide in the intracellular. L-serine hydro-lyase (adding hydrogen sulfide, L-cysteine-forming) (EC 4.2.1.22, 4.4.1.1), encoded by Bresu_1606. KEGG R00891.
- L-serine + glyoxylate <-> glycine + 3-hydroxypyruvate in the intracellular. L-Serine:glyoxylate aminotransferase (EC 2.6.1.45), encoded by Bresu_1883. KEGG R00588.
- glycine + acetaldehyde <-> L-allothreonine zwitterion in the intracellular. L-Allothreonine acetaldehyde-lyase (EC 4.1.2.48, 4.1.2.49, 4.1.2.5), encoded by Bresu_2253. KEGG R06171.
- glycine + acetaldehyde <-> L-threonine zwitterion in the intracellular. L-threonine acetaldehyde-lyase (glycine-forming) (EC 4.1.2.48, 4.1.2.5), encoded by Bresu_2253 or MetaCyc_GHJJ_2286_MONOMER. KEGG R00751.
- NH4(+) + 2-oxobutanoate <-> L-threonine zwitterion in the intracellular. L-threonine ammonia-lyase (2-oxobutanoate-forming) (EC 4.3.1.19), encoded by Bresu_0336 or Bresu_0946 or Bresu_0963 or MetaCyc_GHJJ_958_MONOMER or MetaCyc_GHJJ_975_MONOMER. KEGG R00996.
- O-phosphonato-L-homoserine(2-) + H2O <-> L-threonine zwitterion + phosphate in the intracellular. O-phospho-L-homoserine phosphate-lyase (adding water;L-threonine-forming) (EC 4.2.3.1, 4.2.99.2), encoded by Bresu_1071 or MetaCyc_GHJJ_1083_MONOMER. KEGG R01466.
- 2 H(+) + NADH(2-) + L-2-amino-3-oxobutanoate <-> L-threonine zwitterion + NAD(+) in the intracellular. L-threonine:NAD+ oxidoreductase (EC 1.1.1.103), encoded by Bresu_2739 or MetaCyc_GHJJ_2780_MONOMER. KEGG R01465.
- H(+) + NADH(2-) + 3-phospho-hydroxypyruvate <-> 3-phospho-D-glycerate + NAD(+) in the intracellular. 3-Phospho-D-glycerate:NAD+ 2-oxidoreductase (EC 1.1.1.95), encoded by Bresu_1707 or MetaCyc_GHJJ_1726_MONOMER. KEGG R01513.
- 3-phospho-D-glycerate <-> 2-phospho-D-glycerate in the intracellular. 2-Phospho-D-glycerate 2,3-phosphomutase (EC 5.4.2.1, 5.4.2.4), encoded by Bresu_0271 or MetaCyc_GHJJ_2844_MONOMER or MetaCyc_GHJJ_273_MONOMER. KEGG R01518.
- H(+) + NADH(2-) + lipoylprotein <-> dihydrolipoylprotein + NAD(+) in the intracellular. dihydrolipoylprotein:NAD+ oxidoreductase (EC 1.8.1.4), encoded by Bresu_0552 or Bresu_1988 or Bresu_3327. KEGG R03815.
- NH4(+) + dihydrolipoylprotein + (6R)-5,10-methylenetetrahydrofolate <-> (6S)-5,6,7,8-tetrahydrofolate + S(8)-aminomethyldihydrolipoylprotein in the intracellular. S-aminomethyldihydrolipoylprotein:(6S)-tetrahydrofolate aminomethyltransferase (ammonia-forming) (EC 2.1.2.10), encoded by Bresu_2718 or Bresu_1883. KEGG R04125.
- CO(2) + S(8)-aminomethyldihydrolipoylprotein <-> glycine + lipoylprotein in the intracellular. glycine:lipoylprotein oxidoreductase (decarboxylating and acceptor-aminomethylating) (EC 1.4.4.2), encoded by Bresu_2715 or Bresu_2716. KEGG R03425.
- H(+) + CoA + L-2-amino-3-oxobutanoate <-> acetyl-CoA(4-) + glycine in the intracellular. Acetyl-CoA:glycine C-acetyltransferase (EC 2.3.1.29, 2.3.1.37), encoded by Bresu_2741 or MetaCyc_GHJJ_2782_MONOMER. KEGG R00371.
- H(+) + glycine + succinyl-CoA(5-) <-> CoA + CO(2) + 5-aminolevulinate in the intracellular. succinyl-CoA:glycine C-succinyltransferase (decarboxylating) (EC 2.3.1.37), encoded by Bresu_1881 or Bresu_2093 or Bresu_3076. KEGG R00830.
- H2O + sarcosine + dioxygen <-> hydrogen peroxide + glycine + formaldehyde in the intracellular. sarcosine:oxygen oxidoreductase (demethylating) (EC 1.5.3.1), no gene assigned. KEGG R00610.
- H(+) + NADH(2-) + 3-hydroxypyruvate <-> D-glycerate + NAD(+) in the intracellular. D-Glycerate:NAD+ 2-oxidoreductase (EC 1.1.1.26, 1.1.1.29, 1.1.1.79, 1.1.1.81), encoded by Bresu_0577. KEGG R01388.
- H(+) + 3-hydroxypyruvate + NADPH <-> D-glycerate + NADP(+) in the intracellular. D-Glycerate:NADP+ 2-oxidoreductase (EC 1.1.1.79, 1.1.1.81, 1.1.1.92), encoded by Bresu_0577. KEGG R01392.
- H(+) + 4-phosphonato-L-aspartic acid(2-) + NADPH <-> L-aspartate 4-semialdehyde + NADP(+) + phosphate in the intracellular. L-Aspartate-4-semialdehyde:NADP+ oxidoreductase (phosphorylating) (EC 1.2.1.11), encoded by Bresu_0445 or MetaCyc_GHJJ_448_MONOMER. KEGG R02291.
- H(+) + L-aspartate 4-semialdehyde + NADPH <-> L-homoserine zwitterion + NADP(+) in the intracellular. L-homoserine:NADP+ oxidoreductase (EC 1.1.1.3), encoded by MetaCyc_GHJJ_314_MONOMER. KEGG R01775.
- H(+) + O-phosphonato-L-homoserine(2-) + ADP <-> ATP + L-homoserine zwitterion in the intracellular. ATP:L-homoserine O-phosphotransferase (EC 2.7.1.39), encoded by Bresu_1069 or MetaCyc_GHJJ_1081_MONOMER. KEGG R01771.
- H2O + O-phospho-L-serine <-> L-serine + phosphate in the intracellular. O-phospho-L-serine phosphohydrolase (EC 3.1.3.2, 3.1.3.26, 3.1.3.3, 3.1.3.8), no gene assigned. KEGG R00582.
- H2O + L-cystathionine dizwitterion <-> NH4(+) + 2-oxobutanoate + L-cysteine zwitterion in the intracellular. L-cystathionine cysteine-lyase (deaminating; 2-oxobutanoate-forming) (EC 4.4.1.1), encoded by Bresu_1607 or MetaCyc_GHJJ_1216_MONOMER. KEGG R01001.
- NH4(+) + hydrogen peroxide + methylglyoxal <-> ammonioacetone + H2O + dioxygen in the intracellular. aminoacetone:oxygen oxidoreductase(deaminating) (EC 1.4.3.21, 1.4.3.4), encoded by Bresu_0419. KEGG R02529.
- ATP + L-aspartate(1-) <-> 4-phosphonato-L-aspartic acid(2-) + ADP in the intracellular. ATP:L-aspartate 4-phosphotransferase (EC 2.7.2.4), encoded by Bresu_0312 or MetaCyc_GHJJ_314_MONOMER or MetaCyc_GHJJ_1080_MONOMER. KEGG R00480.
- 2-oxoglutarate + O-phospho-L-serine <-> 3-phospho-hydroxypyruvate + L-glutamate in the intracellular. 3-Phosphoserine:2-oxoglutarate aminotransferase (EC 2.6.1.52), encoded by Bresu_1274 or MetaCyc_GHJJ_1286_MONOMER. KEGG R04173.
- H2O + creatine zwitterion <-> urea + sarcosine in the intracellular. Creatine amidinohydrolase (EC 3.5.3.3), no gene assigned. KEGG R01566.